Pathway: Metabolic pathways - Shewanella baltica OS678 (part 7 of 8)
KEGG pathway sbt01100
Organism: Shewanella baltica OS678 (Prokaryotes > Bacteria > other Gammaproteobacteria > Shewanella)
Projected from a reference pathway through KEGG orthologs, so not all of it need apply to this organism.

Further reactions
  CMP <=> Cytidine. CMP + H2O <=> Cytidine + Orthophosphate (R00511, EC 3.1.3.5, 3.1.3.-). Catalysed by 5'-nucleotidase: Sbal678_3159; 5'-nucleotidase: Sbal678_1811; 5'/3'-nucleotidase: Sbal678_3281; pyrimidine 5'-nucleotidase: Sbal678_0383; 5'-nucleotidase / UDP-sugar diphosphatase: Sbal678_2705.
  Cytidine <=> Uridine. Cytidine + H2O <=> Uridine + Ammonia (R01878, EC 3.5.4.5). Catalysed by cytidine deaminase: Sbal678_1755.
  Uridine <=> Uracil. Uridine + H2O <=> Uracil + D-Ribose (R01080, EC 3.2.2.3, 3.2.2.8). Catalysed by pyrimidine-specific ribonucleoside hydrolase: Sbal678_3799.
  Uracil <=> Cytosine. Cytosine + H2O <=> Uracil + Ammonia (R00974, EC 3.5.4.1). Catalysed by cytosine/creatinine deaminase: Sbal678_3235.
  Cytidine <=> Cytosine. Cytidine + H2O <=> Cytosine + D-Ribose (R02137, EC 3.2.2.8). Catalysed by pyrimidine-specific ribonucleoside hydrolase: Sbal678_3799.
  Cytidine <=> Cytosine. Cytidine + Orthophosphate <=> Cytosine + alpha-D-Ribose 1-phosphate (R02296, EC 2.4.2.2). Catalysed by purine/pyrimidine-nucleoside phosphorylase: Sbal678_0280.
  CMP <=> Cytidine. ATP + Cytidine <=> ADP + CMP (R00513, EC 2.7.1.48). Catalysed by uridine kinase: Sbal678_2579.
  CMP <=> Cytidine. UTP + Cytidine <=> UDP + CMP (R00516). Catalysed by uridine kinase: Sbal678_2579.
  CMP <=> Cytidine. GTP + Cytidine <=> GDP + CMP (R00517, EC 2.7.1.48). Catalysed by uridine kinase: Sbal678_2579.
  CMP <=> Cytidine. dATP + Cytidine <=> dADP + CMP (R01548). Catalysed by uridine kinase: Sbal678_2579.
  CMP <=> Cytidine. dGTP + Cytidine <=> dGDP + CMP (R02091). Catalysed by uridine kinase: Sbal678_2579.
  CMP <=> Cytidine. dCTP + Cytidine <=> dCDP + CMP (R02371). Catalysed by uridine kinase: Sbal678_2579.
  CMP <=> Cytidine. dUTP + Cytidine <=> dUDP + CMP (R02372). Catalysed by uridine kinase: Sbal678_2579.
  CDP <=> CMP. ATP + CMP <=> ADP + CDP (R00512, EC 2.7.4.25). Catalysed by CMP/dCMP kinase: Sbal678_2397.
  dCTP <=> dUTP. dCTP + H2O <=> dUTP + Ammonia (R02325, EC 3.5.4.13). Catalysed by dCTP deaminase: Sbal678_2578.
  dUDP <=> dUMP. ATP + dUMP <=> ADP + dUDP (R02098, EC 2.7.4.9). Catalysed by dTMP kinase: Sbal678_2575.
  dUTP <=> UTP. UTP + Formate <=> dUTP + CO2 + H2O (R11635, EC 1.1.98.6). Catalysed by ribonucleoside-triphosphate reductase (formate): Sbal678_1725.
  CTP <=> dCTP. CTP + Formate <=> dCTP + CO2 + H2O (R11636, EC 1.1.98.6). Catalysed by ribonucleoside-triphosphate reductase (formate): Sbal678_1725.
  Glutaconyl-1-CoA <=> Crotonoyl-CoA. Glutaconyl-1-CoA <=> Crotonoyl-CoA + CO2 (R03028, EC 1.3.8.6, 7.2.4.5). Catalysed by carboxybiotin decarboxylase: Sbal678_1156.
  L-Serine <=> Dehydroalanine. L-Serine <=> Dehydroalanine + H2O (R00590, EC 4.3.1.17). Catalysed by L-serine dehydratase: Sbal678_2526.
  L-Serine <=> 5,10-Methylenetetrahydromethanopterin. L-Serine + 5,6,7,8-Tetrahydromethanopterin <=> 5,10-Methylenetetrahydromethanopterin + Glycine + H2O (R09099, EC 2.1.2.1). Catalysed by glycine hydroxymethyltransferase: Sbal678_3312.
  D-Glycerate <=> 2-Hydroxy-3-oxopropanoate. D-Glycerate + NAD+ <=> 2-Hydroxy-3-oxopropanoate + NADH + H+ (R01745, EC 1.1.1.60). Catalysed by 2-hydroxy-3-oxopropionate reductase: Sbal678_1803.
  D-Glycerate <=> 2-Hydroxy-3-oxopropanoate. D-Glycerate + NADP+ <=> 2-Hydroxy-3-oxopropanoate + NADPH + H+ (R01747, EC 1.1.1.60). Catalysed by 2-hydroxy-3-oxopropionate reductase: Sbal678_1803.
  Chitin <=> N-Acetyl-D-glucosamine. Chitin + H2O <=> N-Acetyl-D-glucosamine + Chitin (R01206, EC 3.2.1.14). Catalysed by chitinase: Sbal678_3243.
  N-Acetyl-D-glucosamine <=> N-Acetyl-alpha-D-glucosamine 1-phosphate. N-Acetyl-D-glucosamine + ATP <=> N-Acetyl-alpha-D-glucosamine 1-phosphate + ADP (R08968, EC 2.7.1.162, 2.7.1.-). Catalysed by N-acetylmuramate 1-kinase: Sbal678_1111.
  Chitin <=> Chitobiose. Chitin + H2O <=> Chitobiose + Chitin (R02334, EC 3.2.1.14). Catalysed by chitinase: Sbal678_3243.
  Chitobiose <=> N-Acetyl-D-glucosamine. Chitobiose + H2O <=> 2 N-Acetyl-D-glucosamine (R00022, EC 3.2.1.52). Catalysed by beta-N-acetylhexosaminidase: Sbal678_2525; hexosaminidase: Sbal678_1205, Sbal678_1467.
  Uroporphyrinogen I <=> Coproporphyrinogen I. Uroporphyrinogen I <=> Coproporphyrinogen I + 4 CO2 (R04972, EC 4.1.1.37). Catalysed by uroporphyrinogen decarboxylase: Sbal678_4075.
  Heme <=> Heme O. Heme + H2O + trans,trans-Farnesyl diphosphate <=> Heme O + Diphosphate (R07411, EC 2.5.1.141). Catalysed by heme o synthase: Sbal678_4351, Sbal678_4386.
  Heme O <=> Heme A. Heme O + H2O + 2 Acceptor <=> Heme A + 2 Reduced acceptor (R07412, EC 1.17.99.9). Catalysed by heme a synthase: Sbal678_4350.
  L-Proline <=> Hydroxyproline. L-Proline + 2-Oxoglutarate + Oxygen <=> Hydroxyproline + Succinate + CO2 (R01252, EC 1.14.11.2). Catalysed by prolyl 4-hydroxylase: Sbal678_0283.
  Hydroxyproline <=> L-1-Pyrroline-3-hydroxy-5-carboxylate. Hydroxyproline + NAD+ <=> L-1-Pyrroline-3-hydroxy-5-carboxylate + NADH + H+ (R03291, EC 1.5.1.2). Catalysed by pyrroline-5-carboxylate reductase: Sbal678_3190.
  Hydroxyproline <=> L-1-Pyrroline-3-hydroxy-5-carboxylate. Hydroxyproline + NADP+ <=> L-1-Pyrroline-3-hydroxy-5-carboxylate + NADPH + H+ (R03293, EC 1.5.1.2). Catalysed by pyrroline-5-carboxylate reductase: Sbal678_3190.
  alpha-D-Ribose 1-phosphate <=> D-Ribose 5-phosphate (R01057, EC 5.4.2.2, 5.4.2.7). Catalysed by phosphoglucomutase: Sbal678_2199; phosphopentomutase: Sbal678_3371.
  UMP <=> UTP. UTP + H2O <=> UMP + Diphosphate (R00662, EC 3.6.1.9, 3.6.1.-). Catalysed by nucleoside triphosphate diphosphatase: Sbal678_3288; nucleoside triphosphate pyrophosphatase: Sbal678_0528; UTP pyrophosphatase: Sbal678_1718.
  UMP <=> Uridine. UMP + H2O <=> Uridine + Orthophosphate (R00963, EC 3.1.3.5, 3.1.3.-). Catalysed by 5'-nucleotidase: Sbal678_3159; 5'-nucleotidase: Sbal678_1811; 5'/3'-nucleotidase: Sbal678_3281; pyrimidine 5'-nucleotidase: Sbal678_0383; 5'-nucleotidase / UDP-sugar diphosphatase: Sbal678_2705.
  UMP <=> Uracil. UMP + Diphosphate <=> Uracil + 5-Phospho-alpha-D-ribose 1-diphosphate (R00966, EC 2.4.2.9). Catalysed by uracil phosphoribosyltransferase: Sbal678_1814.
  UMP <=> Uridine. UTP + Uridine <=> UDP + UMP (R00967). Catalysed by uridine kinase: Sbal678_2579.
  UMP <=> Uridine. GTP + Uridine <=> GDP + UMP (R00968, EC 2.7.1.48). Catalysed by uridine kinase: Sbal678_2579.
  UMP <=> Uridine. ITP + Uridine <=> IDP + UMP (R00970). Catalysed by uridine kinase: Sbal678_2579.
  UMP <=> Uridine. dGTP + Uridine <=> dGDP + UMP (R01880). Catalysed by uridine kinase: Sbal678_2579.
  UMP <=> Uridine. dTTP + Uridine <=> dTDP + UMP (R02097). Catalysed by uridine kinase: Sbal678_2579.
  UMP <=> Uridine. dCTP + Uridine <=> dCDP + UMP (R02327). Catalysed by uridine kinase: Sbal678_2579.
  UMP <=> Uridine. dUTP + Uridine <=> dUDP + UMP (R02332). Catalysed by uridine kinase: Sbal678_2579.
  UMP <=> Uracil. UMP + H2O <=> Uracil + D-Ribose 5-phosphate (R12955, EC 3.2.2.10). Catalysed by pyrimidine/purine-5'-nucleotide nucleosidase: Sbal678_1432.
  Riboflavin <=> FMN. FMN + H2O <=> Riboflavin + Orthophosphate (R00548, EC 3.1.3.102). Catalysed by FMN hydrolase / 5-amino-6-(5-phospho-D-ribitylamino)uracil phosphatase: Sbal678_4119.
  Thiamin diphosphate <=> Thiamin monophosphate. Thiamin diphosphate + H2O <=> Thiamin monophosphate + Orthophosphate (R00615, EC 3.6.1.-). Catalysed by ribosome biogenesis GTPase / thiamine phosphate phosphatase: Sbal678_3931.
  Thiamin diphosphate <=> Thiamin triphosphate. Thiamin diphosphate + ADP <=> Thiamin triphosphate + AMP (R11319, EC 2.7.4.3). Catalysed by adenylate kinase: Sbal678_2664.
  Inositol 1-phosphate <=> myo-Inositol. Inositol 1-phosphate + H2O <=> myo-Inositol + Orthophosphate (R01185, EC 3.1.3.25). Catalysed by myo-inositol-1(or 4)-monophosphatase: Sbal678_2507.
  2-Polyprenyl-6-methoxyphenol <=> 2-Polyprenyl-6-methoxy-1,4-benzoquinone. 2-Polyprenyl-6-methoxyphenol + Oxygen <=> 2-Polyprenyl-6-methoxy-1,4-benzoquinone + H2O (R08773, EC 1.14.13.-). Catalysed by 2-octaprenyl-6-methoxyphenol hydroxylase: Sbal678_3833.
  2-Polyprenyl-6-methoxy-1,4-benzoquinone <=> 2-Polyprenyl-3-methyl-6-methoxy-1,4-benzoquinone. 2-Polyprenyl-6-methoxy-1,4-benzoquinone + S-Adenosyl-L-methionine <=> 2-Polyprenyl-3-methyl-6-methoxy-1,4-benzoquinone + S-Adenosyl-L-homocysteine (R08774). Catalysed by demethylmenaquinone methyltransferase / 2-methoxy-6-polyprenyl-1,4-benzoquinol methylase: Sbal678_0440.
  2-Polyprenyl-3-methyl-6-methoxy-1,4-benzoquinone <=> 2-Polyprenyl-3-methyl-5-hydroxy-6-methoxy-1,4-benzoquinone. 2-Polyprenyl-3-methyl-6-methoxy-1,4-benzoquinone + Reduced acceptor + Oxygen <=> 2-Polyprenyl-3-methyl-5-hydroxy-6-methoxy-1,4-benzoquinone + Acceptor + H2O (R08775, EC 1.14.13.-). Catalysed by 3-demethoxyubiquinol 3-hydroxylase: Sbal678_3452.
  Links Ubiquinol and Ubiquinone. 2 Ubiquinol + Oxygen + 4 H+ <=> 2 Ubiquinone + 2 H2O + 4 H+ (R11325, EC 7.1.1.7). Catalysed by cytochrome bd ubiquinol oxidase subunit I: Sbal678_3143, Sbal678_3594; cytochrome bd ubiquinol oxidase subunit II: Sbal678_3142, Sbal678_3595.
  Links Ubiquinol and Ubiquinone. 2 Ubiquinol + Oxygen + 8 H+ <=> 2 Ubiquinone + 2 H2O + 8 H+ (R11335, EC 7.1.1.3). Catalysed by cytochrome o ubiquinol oxidase subunit II: Sbal678_4382; cytochrome o ubiquinol oxidase subunit I: Sbal678_4383.
  meso-2,6-Diaminoheptanedioate <=> UDP-N-acetylmuramoyl-L-alanyl-gamma-D-glutamyl-meso-2,6-diaminopimelate. ATP + UDP-N-acetylmuramoyl-L-alanyl-D-glutamate + meso-2,6-Diaminoheptanedioate <=> ADP + Orthophosphate + UDP-N-acetylmuramoyl-L-alanyl-gamma-D-glutamyl-meso-2,6-diaminopimelate (R02788, EC 6.3.2.13). Catalysed by UDP-N-acetylmuramoyl-L-alanyl-D-glutamate--2,6-diaminopimelate ligase: Sbal678_0417.
  UDP-N-acetylmuramoyl-L-alanyl-gamma-D-glutamyl-meso-2,6-diaminopimelate <=> UDP-N-acetylmuramoyl-L-alanyl-D-glutamyl-6-carboxy-L-lysyl-D-alanyl-D-alanine. ATP + UDP-N-acetylmuramoyl-L-alanyl-gamma-D-glutamyl-meso-2,6-diaminopimelate + D-Alanyl-D-alanine <=> ADP + Orthophosphate + UDP-N-acetylmuramoyl-L-alanyl-D-glutamyl-6-carboxy-L-lysyl-D-alanyl-D-alanine (R04617, EC 6.3.2.10). Catalysed by UDP-N-acetylmuramoyl-tripeptide--D-alanyl-D-alanine ligase: Sbal678_0418.
  UDP-N-acetylmuramoyl-L-alanyl-D-glutamyl-6-carboxy-L-lysyl-D-alanyl-D-alanine <=> Undecaprenyl-diphospho-N-acetylmuramoyl-L-alanyl-D-glutamyl-meso-2,6-diaminopimeloyl-D-alanyl-D-alanine. UDP-N-acetylmuramoyl-L-alanyl-D-glutamyl-6-carboxy-L-lysyl-D-alanyl-D-alanine + di-trans,poly-cis-Undecaprenyl phosphate <=> UMP + Undecaprenyl-diphospho-N-acetylmuramoyl-L-alanyl-D-glutamyl-meso-2,6-diaminopimeloyl-D-alanyl-D-alanine (R05630, EC 2.7.8.13). Catalysed by phospho-N-acetylmuramoyl-pentapeptide-transferase: Sbal678_0419.
  Undecaprenyl-diphospho-N-acetylmuramoyl-L-alanyl-D-glutamyl-meso-2,6-diaminopimeloyl-D-alanyl-D-alanine <=> Undecaprenyl-diphospho-N-acetylmuramoyl-(N-acetylglucosamine)-L-alanyl-D-glutamyl-meso-2,6-diaminopimeloyl-D-alanyl-D-alanine. Undecaprenyl-diphospho-N-acetylmuramoyl-L-alanyl-D-glutamyl-meso-2,6-diaminopimeloyl-D-alanyl-D-alanine + UDP-N-acetyl-alpha-D-glucosamine <=> Undecaprenyl-diphospho-N-acetylmuramoyl-(N-acetylglucosamine)-L-alanyl-D-glutamyl-meso-2,6-diaminopimeloyl-D-alanyl-D-alanine + UDP (R05032, EC 2.4.1.227). Catalysed by UDP-N-acetylglucosamine--N-acetylmuramyl-(pentapeptide) pyrophosphoryl-undecaprenol N-acetylglucosamine transferase: Sbal678_0422.
  UDP-glucose <=> D-Glucose 1-phosphate. UDP-glucose + H2O <=> UMP + D-Glucose 1-phosphate (R00287, EC 3.6.1.9). Catalysed by nucleoside triphosphate diphosphatase: Sbal678_3288.
  Sucrose <=> D-Glucose + D-Fructose. Sucrose + H2O <=> D-Fructose + D-Glucose (R00801, EC 3.2.1.20). Catalysed by alpha-glucosidase: Sbal678_2088, Sbal678_2446.
  Sucrose <=> D-Glucose 1-phosphate. Sucrose + Orthophosphate <=> D-Fructose + D-Glucose 1-phosphate (R00803, EC 2.4.1.7). Catalysed by sucrose phosphorylase: Sbal678_0070.
  Cellobiose <=> D-Glucose. Cellobiose + H2O <=> 2 D-Glucose (R00306, EC 3.2.1.21). Catalysed by beta-glucosidase: Sbal678_1248; beta-glucosidase: Sbal678_1246.
  Cellodextrin <=> Cellobiose. Cellodextrin + (n-2) H2O <=> (n-2) D-Glucose + Cellobiose (R02887, EC 3.2.1.21). Catalysed by beta-glucosidase: Sbal678_1248; beta-glucosidase: Sbal678_1246.
  beta-D-Glucoside <=> D-Glucose. beta-D-Glucoside + H2O <=> D-Glucose + ROH (R03527, EC 3.2.1.21). Catalysed by beta-glucosidase: Sbal678_1248; beta-glucosidase: Sbal678_1246.
  O-Succinyl-L-homoserine <=> 2-Oxobutanoate. O-Succinyl-L-homoserine + H2O <=> 2-Oxobutanoate + Succinate + Ammonia (R00999, EC 2.5.1.48). Catalysed by cystathionine gamma-synthase: Sbal678_0568.
  O-Succinyl-L-homoserine <=> L-Homocysteine. O-Succinyl-L-homoserine + Hydrogen sulfide <=> L-Homocysteine + Succinate (R01288, EC 2.5.1.48). Catalysed by cystathionine gamma-synthase: Sbal678_0568.
  (Indol-3-yl)acetamide <=> Indole-3-acetate. (Indol-3-yl)acetamide + H2O <=> Indole-3-acetate + Ammonia (R03096, EC 3.5.1.4). Catalysed by amidase: Sbal678_2068, Sbal678_3290.
  L-Formylkynurenine <=> Formylanthranilate. L-Formylkynurenine + H2O <=> Formylanthranilate + L-Alanine (R03936, EC 3.7.1.3). Catalysed by kynureninase: Sbal678_0312.
  Anthranilate <=> L-Kynurenine. L-Kynurenine + H2O <=> Anthranilate + L-Alanine (R00987, EC 3.7.1.3). Catalysed by kynureninase: Sbal678_0312.
  3-Hydroxyanthranilate <=> Cinnavalininate. 2 3-Hydroxyanthranilate + 4 Oxygen <=> Cinnavalininate + 2 Superoxide + 2 Hydrogen peroxide + 2 H+ (R02670, EC 1.11.1.21, 1.11.1.6). Catalysed by catalase: Sbal678_0259, Sbal678_1645, Sbal678_3614; catalase-peroxidase: Sbal678_3635.
  Nicotinate D-ribonucleotide <=> Deamino-NAD+. Deamino-NAD+ + H2O <=> AMP + Nicotinate D-ribonucleotide (R03004, EC 3.6.1.9). Catalysed by nucleoside triphosphate diphosphatase: Sbal678_3288.
  Nicotinate D-ribonucleotide <=> Nicotinate D-ribonucleoside. Nicotinate D-ribonucleotide + H2O <=> Nicotinate D-ribonucleoside + Orthophosphate (R03346, EC 3.1.3.5). Catalysed by 5'-nucleotidase: Sbal678_3159; 5'-nucleotidase: Sbal678_1811; 5'/3'-nucleotidase: Sbal678_3281; 5'-nucleotidase / UDP-sugar diphosphatase: Sbal678_2705.
  Nicotinate D-ribonucleoside <=> Nicotinate. Nicotinate D-ribonucleoside + Orthophosphate <=> Nicotinate + alpha-D-Ribose 1-phosphate + H+ (R02295, EC 2.4.2.1). Catalysed by purine-nucleoside phosphorylase: Sbal678_3233; purine-nucleoside phosphorylase: Sbal678_1877, Sbal678_3370.
  NAD+ <=> NADP+. ATP + NAD+ <=> ADP + NADP+ (R00104, EC 2.7.1.23). Catalysed by NAD+ kinase: Sbal678_1412.
  NAD+ <=> Nicotinamide. NAD+ + Histone N6-acetyl-L-lysine + H2O <=> Nicotinamide + Histone-L-lysine + O-Acetyl-ADP-ribose + H+ (R10633, EC 2.3.1.286). Catalysed by NAD-dependent protein deacetylase/lipoamidase: Sbal678_2624.
  NAD+ <=> Nicotinamide. NAD+ + Protein N6-acetyl-L-lysine + H2O <=> Nicotinamide + Protein lysine + O-Acetyl-ADP-ribose + H+ (R10634, EC 2.3.1.286). Catalysed by NAD-dependent protein deacetylase/lipoamidase: Sbal678_2624.
  NAD+ <=> NADP+. NADPH + NAD+ + H+ <=> NADP+ + NADH + H+ (R13176, EC 7.1.1.1). Catalysed by proton-translocating NAD(P)+ transhydrogenase subunit alpha: Sbal678_0978; proton-translocating NAD(P)+ transhydrogenase subunit beta: Sbal678_0977.
  dGDP <=> dGTP. dGTP + Pyruvate <=> dGDP + Phosphoenolpyruvate (R01858, EC 2.7.1.40). Catalysed by pyruvate kinase: Sbal678_2176.
  dGDP <=> dGMP. ATP + dGMP <=> ADP + dGDP (R02090, EC 2.7.4.8). Catalysed by guanylate kinase: Sbal678_0367.
  dCDP <=> dCMP. ATP + dCMP <=> ADP + dCDP (R01665, EC 2.7.4.25). Catalysed by CMP/dCMP kinase: Sbal678_2397.
  4-Methyl-2-oxopentanoate <=> L-Leucine. L-Leucine + H2O + NAD+ <=> 4-Methyl-2-oxopentanoate + Ammonia + NADH + H+ (R01088, EC 1.4.1.9). Catalysed by leucine dehydrogenase: Sbal678_2599.
  Links Enzyme N6-(lipoyl)lysine + 4-Methyl-2-oxopentanoate and [Dihydrolipoyllysine-residue (2-methylpropanoyl)transferase] S-(3-methylbutanoyl)dihydrolipoyllysine. 4-Methyl-2-oxopentanoate + Enzyme N6-(lipoyl)lysine <=> [Dihydrolipoyllysine-residue (2-methylpropanoyl)transferase] S-(3-methylbutanoyl)dihydrolipoyllysine + CO2 (R01702, EC 1.2.4.4). Catalysed by 2-oxoisovalerate dehydrogenase E1 component subunit alpha: Sbal678_2203; 2-oxoisovalerate dehydrogenase E1 component subunit beta: Sbal678_2204.
  L-Alanine <=> Pyruvate. L-Alanine + NAD+ + H2O <=> Pyruvate + Ammonia + NADH + H+ (R00396, EC 1.4.1.1). Catalysed by alanine dehydrogenase: Sbal678_2327.
  L-Alanine <=> D-Alanine (R00401, EC 5.1.1.1). Catalysed by alanine racemase: Sbal678_0765.
  Formate <=> CO2. Formate + NAD+ <=> H+ + CO2 + NADH (R00519, EC 1.17.1.9). Catalysed by formate dehydrogenase major subunit: Sbal678_3639, Sbal678_4257, Sbal678_4261; formate dehydrogenase iron-sulfur subunit: Sbal678_0109, Sbal678_4258, Sbal678_4262; formate dehydrogenase subunit gamma: Sbal678_0110, Sbal678_4259, Sbal678_4263.
  4-Guanidinobutanamide <=> 4-Guanidinobutanoate. 4-Guanidinobutanamide + H2O <=> 4-Guanidinobutanoate + Ammonia (R03180, EC 3.5.1.4). Catalysed by amidase: Sbal678_2068, Sbal678_3290.
  Indole <=> L-Tryptophan. L-Serine + Indole <=> L-Tryptophan + H2O (R00674, EC 4.2.1.20). Catalysed by tryptophan synthase alpha chain: Sbal678_2813; tryptophan synthase beta chain: Sbal678_2812.
  Pyridoxal phosphate <=> Pyridoxamine phosphate. Pyridoxamine phosphate + H2O + Oxygen <=> Pyridoxal phosphate + Ammonia + Hydrogen peroxide (R00277, EC 1.4.3.5). Catalysed by pyridoxamine 5'-phosphate oxidase: Sbal678_1847.
  D-Glucono-1,5-lactone <=> D-Glucose. D-Glucose + Quinone <=> D-Glucono-1,5-lactone + Hydroquinone (R00305, EC 1.1.5.9). Catalysed by glucose dehydrogenase: Sbal678_2045.
  D-Gluconic acid <=> 6-Phospho-D-gluconate. ATP + D-Gluconic acid <=> ADP + 6-Phospho-D-gluconate (R01737, EC 2.7.1.12). Catalysed by gluconokinase: Sbal678_4208.
  O-Phospho-L-serine <=> L-Cysteine. O-Phospho-L-serine + Hydrogen sulfide <=> L-Cysteine + Orthophosphate (R07274, EC 2.5.1.47). Catalysed by cysteine synthase: Sbal678_2166, Sbal678_2769.
  Thymine <=> Thymidine. Thymidine + Orthophosphate <=> Thymine + 2-Deoxy-D-ribose 1-phosphate (R01570, EC 2.4.2.2, 2.4.2.4). Catalysed by thymidine phosphorylase: Sbal678_3372; purine/pyrimidine-nucleoside phosphorylase: Sbal678_0280.
  Thymidine <=> dTMP. ATP + Thymidine <=> ADP + dTMP (R01567, EC 2.7.1.21). Catalysed by thymidine kinase: Sbal678_3000.
  dTTP <=> dTMP. dTTP + H2O <=> dTMP + Diphosphate (R11323, EC 3.6.1.9, 3.6.1.-). Catalysed by nucleoside triphosphate diphosphatase: Sbal678_3288; nucleoside triphosphate pyrophosphatase: Sbal678_0528.
  dTMP <=> Thymine. dTMP + H2O <=> Thymine + 2-Deoxy-D-ribose 1-phosphate (R12956, EC 3.2.2.10). Catalysed by pyrimidine/purine-5'-nucleotide nucleosidase: Sbal678_1432.
  Thymidine <=> dTMP. dTMP + H2O <=> Thymidine + Orthophosphate (R01569, EC 3.1.3.5, 3.1.3.89, 3.1.3.-). Catalysed by 5'-nucleotidase: Sbal678_3159; 5'-nucleotidase: Sbal678_1811; 5'/3'-nucleotidase: Sbal678_3281; 5'-deoxynucleotidase: Sbal678_2188; pyrimidine 5'-nucleotidase: Sbal678_0383; 5'-nucleotidase / UDP-sugar diphosphatase: Sbal678_2705.
  Coenzyme F420 <=> Coenzyme F420-3. ATP + Coenzyme F420 + L-Glutamate <=> ADP + Coenzyme F420-3 + Orthophosphate (R09401, EC 6.3.2.32). Catalysed by gamma-F420-2:alpha-L-glutamate ligase: Sbal678_1921.
  7,8-Diaminononanoate <=> 8-Amino-7-(carboxyamino)nonanoate. 7,8-Diaminononanoate + CO2 <=> 8-Amino-7-(carboxyamino)nonanoate (R12933, EC 6.3.3.3). Catalysed by dethiobiotin synthetase: Sbal678_1839.
  3-Hydroxypimeloyl-CoA <=> 3-Oxopimeloyl-CoA. 3-Hydroxypimeloyl-CoA + NAD+ <=> 3-Oxopimeloyl-CoA + NADH + H+ (R05305, EC 1.1.1.35). Catalysed by 3-hydroxyacyl-CoA dehydrogenase / enoyl-CoA hydratase / 3-hydroxybutyryl-CoA epimerase: Sbal678_2864; 3-hydroxyacyl-CoA dehydrogenase / enoyl-CoA hydratase / 3-hydroxybutyryl-CoA epimerase / enoyl-CoA isomerase: Sbal678_0020.
  3-Oxopimeloyl-CoA <=> Glutaryl-CoA. 3-Oxopimeloyl-CoA + CoA <=> Glutaryl-CoA + Acetyl-CoA (R05586, EC 2.3.1.16). Catalysed by acetyl-CoA acyltransferase: Sbal678_0019, Sbal678_2865.
  Biotin <=> Biotinyl-5'-AMP. ATP + Biotin <=> Diphosphate + Biotinyl-5'-AMP (R01074, EC 6.3.4.15). Catalysed by BirA family transcriptional regulator, biotin operon repressor / biotin---[acetyl-CoA-carboxylase] ligase: Sbal678_0189.
  Biotinyl-5'-AMP <=> Holo-[carboxylase]. Biotinyl-5'-AMP + Apo-[carboxylase] <=> AMP + Holo-[carboxylase] (R05145, EC 6.3.4.15). Catalysed by BirA family transcriptional regulator, biotin operon repressor / biotin---[acetyl-CoA-carboxylase] ligase: Sbal678_0189.
  HCO3- <=> CO2. HCO3- + H+ <=> CO2 + H2O (R10092, EC 4.2.1.1). Catalysed by carbonic anhydrase: Sbal678_2477.
  Starch <=> alpha-D-Glucose. Starch + H2O <=> D-Glucose + Starch (R01790, EC 3.2.1.3). Catalysed by glucoamylase: Sbal678_2453.
  Maltose <=> D-Glucose. Maltose + H2O <=> 2 D-Glucose (R00028, EC 3.2.1.20). Catalysed by alpha-glucosidase: Sbal678_2088, Sbal678_2446.
  Maltose <=> D-Glucose. Amylose + n D-Glucose <=> n Maltose (R05196, EC 2.4.1.25). Catalysed by 4-alpha-glucanotransferase: Sbal678_1387.
  Tetrahydrobiopterin <=> 4a-Hydroxytetrahydrobiopterin. L-Phenylalanine + Tetrahydrobiopterin + Oxygen <=> L-Tyrosine + 4a-Hydroxytetrahydrobiopterin (R07211, EC 1.14.16.1). Catalysed by phenylalanine-4-hydroxylase: Sbal678_1551.
  4a-Hydroxytetrahydrobiopterin <=> Dihydrobiopterin. 4a-Hydroxytetrahydrobiopterin <=> Dihydrobiopterin + H2O (R04734, EC 4.2.1.96). Catalysed by 4a-hydroxytetrahydrobiopterin dehydratase: Sbal678_1552.
  Tetrahydrobiopterin <=> 7,8-Dihydrobiopterin. Tetrahydrobiopterin + NADP+ <=> 7,8-Dihydrobiopterin + NADPH + H+ (R11765, EC 1.5.1.3). Catalysed by dihydrofolate reductase: Sbal678_1101.
  O-Acetyl-L-serine <=> S-Sulfo-L-cysteine. O-Acetyl-L-serine + Thiosulfate <=> S-Sulfo-L-cysteine + Acetate (R03132, EC 2.5.1.144). Catalysed by S-sulfo-L-cysteine synthase (O-acetyl-L-serine-dependent): Sbal678_1129.
  Naringenin <=> Naringenin 7-O-beta-D-glucoside. Naringenin 7-O-beta-D-glucoside + H2O <=> Naringenin + beta-D-Glucose (R13081, EC 3.2.1.21). Catalysed by beta-glucosidase: Sbal678_1248; beta-glucosidase: Sbal678_1246.
  (S)-4-Hydroxymandelonitrile <=> Dhurrin. Dhurrin + H2O <=> (S)-4-Hydroxymandelonitrile + beta-D-Glucose (R10035, EC 3.2.1.21). Catalysed by beta-glucosidase: Sbal678_1248; beta-glucosidase: Sbal678_1246.
  Reduced FMN <=> Prenylated FMNH2. Dimethylallyl phosphate + Reduced FMN <=> Prenylated FMNH2 + Orthophosphate (R11225, EC 2.5.1.129). Catalysed by flavin prenyltransferase: Sbal678_3741.
  S-(Hydroxymethyl)glutathione <=> S-Formylglutathione. S-(Hydroxymethyl)glutathione + NAD+ <=> S-Formylglutathione + NADH + H+ (R06983, EC 1.1.1.284). Catalysed by S-(hydroxymethyl)glutathione dehydrogenase / alcohol dehydrogenase: Sbal678_2528.
  S-Formylglutathione <=> Formate. S-Formylglutathione + H2O <=> Formate + Glutathione (R00527, EC 3.1.2.12). Catalysed by S-formylglutathione hydrolase: Sbal678_2527.
  Trimethylamine <=> Trimethylamine N-oxide. Trimethylamine + 2 Ferricytochrome c + H2O <=> Trimethylamine N-oxide + 2 Ferrocytochrome c + 2 H+ (R02560, EC 1.7.2.3). Catalysed by trimethylamine-N-oxide reductase (cytochrome c): Sbal678_3359.
  Molybdoenzyme molybdenum cofactor <=> Guanylyl molybdenum cofactor. Molybdoenzyme molybdenum cofactor + GTP <=> Guanylyl molybdenum cofactor + Diphosphate (R11581, EC 2.7.7.77). Catalysed by molybdenum cofactor guanylyltransferase: Sbal678_4489.
  Molybdoenzyme molybdenum cofactor <=> Cytidylyl molybdenum cofactor. Molybdoenzyme molybdenum cofactor + CTP <=> Cytidylyl molybdenum cofactor + Diphosphate (R11582, EC 2.7.7.76). Catalysed by molybdenum cofactor cytidylyltransferase: Sbal678_2834.
  5-Oxoproline <=> L-Glutamate. ATP + 5-Oxoproline + 2 H2O <=> ADP + Orthophosphate + L-Glutamate (R00251, EC 3.5.2.9). Catalysed by 5-oxoprolinase (ATP-hydrolysing) subunit C: Sbal678_0010.
  Propanoate <=> Propanoyl-CoA. ATP + Propanoate + CoA <=> AMP + Diphosphate + Propanoyl-CoA (R00925, EC 6.2.1.1, 6.2.1.17). Catalysed by acetyl-CoA synthetase: Sbal678_1832; propionyl-CoA synthetase: Sbal678_2981.
  Propanoate <=> Propanoyl phosphate. ATP + Propanoate <=> ADP + Propanoyl phosphate (R01353, EC 2.7.2.1). Catalysed by acetate kinase: Sbal678_2777.
  myo-Inositol 4-phosphate <=> myo-Inositol. myo-Inositol 4-phosphate + H2O <=> myo-Inositol + Orthophosphate (R01186, EC 3.1.3.25). Catalysed by myo-inositol-1(or 4)-monophosphatase: Sbal678_2507.
  Glycerone <=> Glycerol. Glycerol + NAD+ <=> Glycerone + NADH + H+ (R01034, EC 1.1.1.6). Catalysed by glycerol dehydrogenase: Sbal678_1045.
  Agmatine <=> N-Carbamoylputrescine. Agmatine + H2O <=> N-Carbamoylputrescine + Ammonia (R01416, EC 3.5.3.12). Catalysed by agmatine deiminase: Sbal678_3289.
  Putrescine <=> N-Acetylputrescine. Acetyl-CoA + Putrescine <=> CoA + N-Acetylputrescine (R01154, EC 2.3.1.57). Catalysed by diamine N-acetyltransferase: Sbal678_3497.
  3,4-Dihydroxymandelaldehyde <=> 3,4-Dihydroxyphenylethyleneglycol. 3,4-Dihydroxyphenylethyleneglycol + NAD+ <=> 3,4-Dihydroxymandelaldehyde + NADH + H+ (R04880, EC 1.1.1.1). Catalysed by S-(hydroxymethyl)glutathione dehydrogenase / alcohol dehydrogenase: Sbal678_2528; acetaldehyde dehydrogenase / alcohol dehydrogenase: Sbal678_1994; alcohol dehydrogenase: Sbal678_1379.
  Creatinine <=> N-Methylhydantoin. Creatinine + H2O <=> N-Methylhydantoin + Ammonia (R02922, EC 3.5.4.21). Catalysed by cytosine/creatinine deaminase: Sbal678_3235.
  L-Glutamate 5-semialdehyde <=> L-Glutamate. L-Glutamate 5-semialdehyde + NAD+ + H2O <=> L-Glutamate + NADH + H+ (R00245, EC 1.2.1.88). Catalysed by RHH-type transcriptional regulator, proline utilization regulon repressor / proline dehydrogenase / delta 1-pyrroline-5-carboxylate dehydrogenase: Sbal678_0938.
  3'-Phosphoadenylyl sulfate <=> Adenylyl sulfate. 3'-Phosphoadenylyl sulfate + H2O <=> Adenylyl sulfate + Orthophosphate (R00508, EC 3.1.3.7). Catalysed by 3'(2'), 5'-bisphosphate nucleotidase: Sbal678_0177, Sbal678_1541.
  sn-Glycerol 3-phosphate <=> Glycerone phosphate. sn-Glycerol 3-phosphate + NAD+ <=> Glycerone phosphate + NADH + H+ (R00842, EC 1.1.1.94). Catalysed by glycerol-3-phosphate dehydrogenase (NAD(P)+): Sbal678_0050.
  sn-Glycerol 3-phosphate <=> Glycerone phosphate. sn-Glycerol 3-phosphate + NADP+ <=> Glycerone phosphate + NADPH + H+ (R00844, EC 1.1.1.94). Catalysed by glycerol-3-phosphate dehydrogenase (NAD(P)+): Sbal678_0050.
  sn-Glycerol 3-phosphate <=> Glycerol. ATP + Glycerol <=> ADP + sn-Glycerol 3-phosphate (R00847, EC 2.7.1.30). Catalysed by glycerol kinase: Sbal678_0411.
  sn-Glycerol 3-phosphate <=> Glycerone phosphate. sn-Glycerol 3-phosphate + FAD <=> Glycerone phosphate + FADH2 (R00848, EC 1.1.5.3). Catalysed by glycerol-3-phosphate dehydrogenase: Sbal678_3643.
  sn-Glycerol 3-phosphate <=> 1-Acyl-sn-glycerol 3-phosphate. Acyl phosphate + sn-Glycerol 3-phosphate <=> 1-Acyl-sn-glycerol 3-phosphate + Orthophosphate (R12241, EC 2.3.1.275). Catalysed by acyl phosphate:glycerol-3-phosphate acyltransferase: Sbal678_1256.
  1-Organyl-2-lyso-sn-glycero-3-phosphocholine <=> 1-Radyl-2-acyl-sn-glycero-3-phosphocholine. 1-Radyl-2-acyl-sn-glycero-3-phosphocholine + H2O <=> 1-Organyl-2-lyso-sn-glycero-3-phosphocholine + Carboxylate (R07387, EC 3.1.1.4). Catalysed by phospholipase A1/A2: Sbal678_0987.
  1,2-Diacyl-sn-glycerol <=> Phosphatidate. ATP + 1,2-Diacyl-sn-glycerol <=> ADP + Phosphatidate (R02240, EC 2.7.1.107). Catalysed by diacylglycerol kinase (ATP): Sbal678_1924.
  N-Acetyl-D-glucosamine 6-phosphate <=> D-Glucosamine 6-phosphate. N-Acetyl-D-glucosamine 6-phosphate + H2O <=> D-Glucosamine 6-phosphate + Acetate (R02059, EC 3.5.1.25). Catalysed by N-acetylglucosamine-6-phosphate deacetylase: Sbal678_1208.
  1-Aminocyclopropane-1-carboxylate <=> 2-Oxobutanoate. 1-Aminocyclopropane-1-carboxylate + H2O <=> 2-Oxobutanoate + Ammonia (R00997, EC 3.5.99.7). Catalysed by 1-aminocyclopropane-1-carboxylate deaminase: Sbal678_2720.
  Globotriaosylceramide <=> Globoside. H2O + Globoside <=> N-Acetyl-D-galactosamine + Globotriaosylceramide (R05963, EC 3.2.1.52). Catalysed by hexosaminidase: Sbal678_1205, Sbal678_1467.
  GM3 <=> GM2. GM2 + H2O <=> GM3 + N-Acetyl-D-galactosamine (R06004, EC 3.2.1.52). Catalysed by hexosaminidase: Sbal678_1205, Sbal678_1467.
  CDP-diacylglycerol <=> Phosphatidylglycerophosphate. CDP-diacylglycerol + sn-Glycerol 3-phosphate <=> CMP + Phosphatidylglycerophosphate (R01801, EC 2.7.8.5). Catalysed by CDP-diacylglycerol---glycerol-3-phosphate 3-phosphatidyltransferase: Sbal678_2678.
  Phosphatidylglycerophosphate <=> Phosphatidylglycerol. Phosphatidylglycerophosphate + H2O <=> Phosphatidylglycerol + Orthophosphate (R02029, EC 3.1.3.27). Catalysed by phosphatidylglycerophosphatase A: Sbal678_3304; phosphatidylglycerophosphatase B: Sbal678_4146.
  D-Glucose 6-phosphate <=> D-Glucose. ATP + D-Glucose <=> ADP + D-Glucose 6-phosphate (R00299, EC 2.7.1.2). Catalysed by glucokinase: Sbal678_1468.
  D-Glucose 6-phosphate <=> D-Fructose 6-phosphate (R00771, EC 5.3.1.9). Catalysed by glucose-6-phosphate isomerase: Sbal678_1173.
  Lactosylceramide sulfate <=> Gangliotriaosylceramide-II3 sulfate. Gangliotriaosylceramide-II3 sulfate + H2O <=> Lactosylceramide sulfate + N-Acetyl-D-galactosamine (R12963, EC 3.2.1.52). Catalysed by hexosaminidase: Sbal678_1205, Sbal678_1467.
  Glutathione <=> Cys-Gly. Glutathione + H2O <=> Cys-Gly + L-Glutamate (R00494, EC 3.4.19.13). Catalysed by gamma-glutamyltranspeptidase / glutathione hydrolase: Sbal678_2738, Sbal678_3844.
  Cys-Gly <=> Glycine + L-Cysteine. Cys-Gly + H2O <=> L-Cysteine + Glycine (R00899, EC 3.4.11.1, 3.4.11.2, 3.4.11.23, 3.4.13.-). Catalysed by leucyl aminopeptidase: Sbal678_3269, Sbal678_3567, Sbal678_3660; aminopeptidase N: Sbal678_2562, Sbal678_3625; dipeptidase D: Sbal678_2742, Sbal678_3568; PepB aminopeptidase: Sbal678_0908.
